# Cardiolipin Biosynthesis CL(10:0/i-19:0/i-19:0/a-21:0) (SMP0256652)

Organism: Mus musculus
Category: Metabolite Pathway / Metabolic

## Description
Cardiolipin (CL) is an important component of the inner mitochondrial membrane where it constitutes about 20% of the total lipid composition. It is essential for the optimal function of numerous enzymes that are involved in mitochondrial energy metabolism (Wikipedia). Cardiolipin biosynthesis occurs mainly in the mitochondria, but there also exists an alternative synthesis route for CDP-diacylglycerol that takes place in the endoplasmic reticulum. This second route may supplement this pathway. All membrane-localized enzymes are coloured dark green in the image. First, dihydroxyacetone phosphate (or glycerone phosphate) from glycolysis is used by the cytosolic enzyme glycerol-3-phosphate dehydrogenase [NAD(+)] to synthesize sn-glycerol 3-phosphate. Second, the mitochondrial outer membrane enzyme glycerol-3-phosphate acyltransferase esterifies an acyl-group to the sn-1 position of sn-glycerol 3-phosphate to form 1-acyl-sn-glycerol 3-phosphate (lysophosphatidic acid or LPA). Third, the enzyme 1-acyl-sn-glycerol-3-phosphate acyltransferase converts LPA into phosphatidic acid (PA or 1,2-diacyl-sn-glycerol 3-phosphate) by esterifying an acyl-group to the sn-2 position of the glycerol backbone. PA is then transferred to the inner mitochondrial membrane to continue cardiolipin synthesis. Fourth, magnesium-dependent phosphatidate cytidylyltransferase catalyzes the conversion of PA into CDP-diacylglycerol. Fifth, CDP-diacylglycerol--glycerol-3-phosphate 3-phosphatidyltransferase synthesizes phosphatidylglycerophosphate (PGP). Sixth, phosphatidylglycerophosphatase and protein-tyrosine phosphatase dephosphorylates PGP to form phosphatidylglycerol (PG). Last, cardiolipin synthase catalyzes the synthesis of cardiolipin by transferring a phosphatidyl group from a second CDP-diacylglycerol to PG. It requires a divalent metal cation cofactor.

## Reactions among these elements
1. Dihydroxyacetone phosphate + NADH => Glycerol 3-phosphate + NAD; catalyst: Glycerol-3-phosphate dehydrogenase [NAD(+)], cytoplasmic (Gpd1)
2. Decanoyl-CoA + Glycerol 3-phosphate => Coenzyme A + LysoPA(10:0/0:0); catalyst: Glycerol-3-phosphate acyltransferase (Gpam), glycerol-3-phosphate acyltransferase
3. LysoPA(10:0/0:0) + Isononadecanoyl-CoA => Coenzyme A + PA(10:0/i-19:0); catalyst: 1-Acyl-sn-glycerol-3-phosphate acyltransferase epsilon

## Proteins
Glycerol-3-phosphate dehydrogenase [NAD(+)], cytoplasmic (Gpd1, P13707); Glycerol-3-phosphate dehydrogenase [NAD(+)], cytoplasmic (Gpd1, Q5DTS5); 1-Acyl-sn-glycerol-3-phosphate acyltransferase epsilon (Agpat5, Q9D1E8); 1-acyl-sn-glycerol-3-phosphate acyltransferase epsilon (Agpat5, Q8CGN6); Phosphatidate cytidylyltransferase 2 (Cds2, Q99L43); Phosphatidate cytidylyltransferase 2 (Cds2, Q6NSU1); CDP-diacylglycerol--glycerol-3-phosphate 3-phosphatidyltransferase, mitochondrial (Pgs1, Q8BHF7); CDP-diacylglycerol--glycerol-3-phosphate 3-phosphatidyltransferase, mitochondrial (Pgs1, Q8R4R7); Phosphatidylglycerophosphatase and protein-tyrosine phosphatase 1 (Ptpmt1, Q66GT5); Phosphatidylglycerophosphatase and protein-tyrosine phosphatase 1 (Ptpmt1, Q9D622); Glycerol-3-phosphate acyltransferase; Cardiolipin synthase

## Genes in the diagram
Gpam, Crls1

## Metabolites
CDP-DG(i-19:0/a-21:0); Coenzyme A; Cytidine monophosphate; Cytidine triphosphate; Decanoyl-CoA; Dihydroxyacetone phosphate; Glycerol 3-phosphate; Hydrogen Ion; Isononadecanoyl-CoA; LysoPA(10:0/0:0); NAD; NADH; PA(10:0/i-19:0); PG(16:0/16:0); PGP(10:0/i-19:0); Phosphate; Pyrophosphate; Water

## References
PMID 3027100, PMID 3755721, PMID 3015943, PMID 1721057, PMID 16682971, PMID 16141072